One subsystem of AGORA2 Escherichia coli DEC8B, a genome-scale metabolic model of Escherichia coli DEC8B, version 2.01: 6 reactions and 8 genes.

reaction | equation | compartment | EC | gene rule | PMID
4 hydroxybenzoate carboxy lyase phenol forming | 4-hydroxybenzoate + proton <-> Carbon dioxide + Phenol | cytosol | - | ECDEC8B_RS01680 | -
4-Nitrophenyl phosphate phosphohydrolase | 4-nitrophenyl phosphate(2-) + Water -> proton + hydrogenphosphate + 4-Hydroxynitrobenzene, p-Nitrophenol | cytosol | 3.1.3.1, 3.1.3.2, 3.1.3.41 | (WP_001342331.1 or ECDEC8B_RS22965 or WP_001180889.1) or WP_000985541.1 | -
ATP:anthranilate N-adenylyltransferase | anthranilate + ATP <-> N-Adenylylanthranilate + Diphosphate | cytosol | - | ECDEC8B_RS23945 | -
4-aminobenzoate,NADPH:oxygen oxidoreductase (1-hydroxylating, decarboxylating) | 4-Aminobenzoate + 2 proton + Nicotinamide adenine dinucleotide phosphate - reduced + O2 -> 4-Aminophenol + Carbon dioxide + Water + Nicotinamide adenine dinucleotide phosphate | cytosol | - | ECDEC8B_RS00920 | -
4-aminobenzoate,NADH:oxygen oxidoreductase (1-hydroxylating, decarboxylating) | 4-Aminobenzoate + 2 proton + Nicotinamide adenine dinucleotide - reduced + O2 -> 4-Aminophenol + Carbon dioxide + Water + Nicotinamide adenine dinucleotide | cytosol | - | ECDEC8B_RS00920 | -
Acylamide aminohydrolase | Benzamide + Water -> benzoate + Ammonium | cytosol | 3.5.1.4 | ECDEC8B_RS23740 | -

Subsystem: Aminobenzoate degradation